Reactions with no subsystem in Thermoanaerobacter wiegelii Rt8.B1 (part 2 of 2)
Subsystem of KBase model GCF_000147695.2, a genome-scale metabolic model of Thermoanaerobacter wiegelii Rt8.B1. It holds 214 reactions and 163 genes.

100. 8-methyl-trans-dec-2-enoyl-ACP:NAD+ oxidoreductase (A-specific), EC 1.3.1.0
   NADH + H+ + 8-methyl-trans-dec-2-enoyl-ACP => NAD + 8-methyl-decanoyl-ACP  (cytosol)

101. 8-methyl-decanoyl-ACP:malonyl-[acyl-carrier-protein] C-acyltransferase (decarboxylating), EC 2.3.1.0
   Malonyl-acyl-carrierprotein- + 8-methyl-decanoyl-ACP => CO2 + ACP + 10-methyl-3-oxo-dodecanoyl-ACP  (cytosol)
   Genes: THEWI_RS03120 and THEWI_RS07115 and THEWI_RS07090

102. 10-methyl-3-oxo-dodecanoyl-ACP:NADP+ oxidoreductase, EC 1.1.1.0
   NADPH + H+ + 10-methyl-3-oxo-dodecanoyl-ACP <=> NADP + 10-methyl-3-hydroxy-dodecanoyl-ACP  (cytosol)
   Genes: THEWI_RS07100 and THEWI_RS00360 and THEWI_RS01020 and THEWI_RS00425

103. 10-methyl-3-hydroxy-dodecanoyl-ACP hydro-lyase, EC 4.2.1.0
   10-methyl-3-hydroxy-dodecanoyl-ACP => H2O + 10-methyl-trans-dodec-2-enoyl-ACP  (cytosol)

104. 10-methyl-trans-dodec-2-enoyl-ACP:NAD+ oxidoreductase (A-specific), EC 1.3.1.0
   NADH + H+ + 10-methyl-trans-dodec-2-enoyl-ACP => NAD + 10-methyl-dodecanoyl-ACP  (cytosol)

105. 10-methyl-dodecanoyl-ACP:malonyl-[acyl-carrier-protein] C-acyltransferase (decarboxylating), EC 2.3.1.0
   Malonyl-acyl-carrierprotein- + 10-methyl-dodecanoyl-ACP => CO2 + ACP + 12-methyl-3-oxo-tetra-decanoyl-ACP  (cytosol)
   Genes: THEWI_RS03120 and THEWI_RS07115 and THEWI_RS07090

106. 12-methyl-3-oxo-tetra-decanoyl-ACP:NADP+ oxidoreductase, EC 1.1.1.0
   NADPH + H+ + 12-methyl-3-oxo-tetra-decanoyl-ACP <=> NADP + 12-methyl-3-hydroxy-tetra-decanoyl-ACP  (cytosol)
   Genes: THEWI_RS07100 and THEWI_RS00360 and THEWI_RS01020 and THEWI_RS00425

107. 12-methyl-3-hydroxy-tetra-decanoyl-ACP hydro-lyase, EC 4.2.1.0
   12-methyl-3-hydroxy-tetra-decanoyl-ACP => H2O + 12-methyl-trans-tetra-dec-2-enoyl-ACP  (cytosol)

108. 12-methyl-trans-tetra-dec-2-enoyl-ACP:NAD+ oxidoreductase (A-specific), EC 1.3.1.0
   NADH + H+ + 12-methyl-trans-tetra-dec-2-enoyl-ACP => NAD + 12-methyl-tetra-decanoyl-ACP  (cytosol)

109. 12-methyl-tetra-decanoyl-ACP:malonyl-[acyl-carrier-protein] C-acyltransferase (decarboxylating), EC 2.3.1.0
   Malonyl-acyl-carrierprotein- + 12-methyl-tetra-decanoyl-ACP => CO2 + ACP + 14-methyl-3-oxo-hexa-decanoyl-ACP  (cytosol)
   Genes: THEWI_RS07090 and THEWI_RS03120 and THEWI_RS07115

110. 14-methyl-3-oxo-hexa-decanoyl-ACP:NADP+ oxidoreductase, EC 1.1.1.0
   NADPH + H+ + 14-methyl-3-oxo-hexa-decanoyl-ACP <=> NADP + 14-methyl-3-hydroxy-hexa-decanoyl-ACP  (cytosol)
   Genes: THEWI_RS07100 and THEWI_RS00360 and THEWI_RS00425 and THEWI_RS01020

111. 14-methyl-3-hydroxy-hexa-decanoyl-ACP hydro-lyase, EC 4.2.1.0
   14-methyl-3-hydroxy-hexa-decanoyl-ACP => H2O + 14-methyl-trans-hexa-dec-2-enoyl-ACP  (cytosol)

112. 14-methyl-trans-hexa-dec-2-enoyl-ACP:NAD+ oxidoreductase (A-specific), EC 1.3.1.0
   NADH + H+ + 14-methyl-trans-hexa-dec-2-enoyl-ACP => NAD + 14-methyl-hexa-decanoyl-ACP  (cytosol)

113. citrate hydroxymutase, EC 4.2.1.3
   Citrate <=> Isocitrate  (cytosol)
   Genes: THEWI_RS02595
   KEGG R01324

114. DNA replication
   => DNA replication  (cytosol)
   Genes: THEWI_RS05110 and THEWI_RS00055 and THEWI_RS07065 and THEWI_RS00050 and THEWI_RS06985 and THEWI_RS03400 and THEWI_RS00290 and THEWI_RS00010 and THEWI_RS06340 and THEWI_RS13475 and THEWI_RS08915 and THEWI_RS08415 and THEWI_RS07675 and THEWI_RS00005 and THEWI_RS00565 and THEWI_RS04500 and THEWI_RS03395 and THEWI_RS03250 and THEWI_RS06335 and THEWI_RS12265 and THEWI_RS07270

115. aminopeptidase, EC 3.4.13.18
   H2O + gly-asp-L <=> Glycine + L-Aspartate  (cytosol)
   Genes: THEWI_RS11170 or THEWI_RS06115 or THEWI_RS04560

116. Gly-Phe aminopeptidase, EC 3.4.11.2
   H2O + Gly-Phe <=> Glycine + L-Phenylalanine  (cytosol)
   Genes: THEWI_RS11170 or THEWI_RS06115 or THEWI_RS04560

117. aminopeptidase, EC 3.4.13.18
   H2O + L-alanylglycine <=> Glycine + L-Alanine  (cytosol)
   Genes: THEWI_RS11170 or THEWI_RS06115 or THEWI_RS04560

118. Gly-Try aminopeptidase, EC 3.4.11.2
   H2O + Gly-Tyr <=> Glycine + L-Tyrosine  (cytosol)
   Genes: THEWI_RS11170 or THEWI_RS06115 or THEWI_RS04560

119. aminopeptidase, EC 3.4.13.18
   H2O + Gly-Gln <=> Glycine + L-Glutamine  (cytosol)
   Genes: THEWI_RS11170 or THEWI_RS06115 or THEWI_RS04560

120. Gly-Cys aminopeptidase, EC 3.4.11.2
   H2O + Gly-Cys <=> Glycine + L-Cysteine  (cytosol)
   Genes: THEWI_RS11170 or THEWI_RS06115 or THEWI_RS04560

121. methionyl aminopeptidase
   H2O + gly-glu-L <=> L-Glutamate + Glycine  (cytosol)
   Genes: THEWI_RS11170 or THEWI_RS06115 or THEWI_RS04560

122. 10-Formyltetrahydrofolate:L-glutamate ligase (ADP-forming), EC 6.3.2.12, 6.3.2.17
   ATP + L-Glutamate + 10-Formyltetrahydrofolate => ADP + Phosphate + H+ + 10-Formyl-THF-L-glutamate  (cytosol)
   Genes: THEWI_RS04380
   KEGG R01654

123. methionyl aminopeptidase
   H2O + ala-L-glu-L <=> L-Glutamate + L-Alanine  (cytosol)
   Genes: THEWI_RS11170 or THEWI_RS06115 or THEWI_RS04560

124. 4-Hydroxy-L-glutamate:2-oxoglutarate aminotransferase, EC 2.6.1.23
   2-Oxoglutarate + 4-Hydroxy-L-glutamate <=> L-Glutamate + 4-Hydroxy-2-oxoglutarate  (cytosol)
   Genes: THEWI_RS01200 and THEWI_RS06580
   KEGG R03266

125. methionyl aminopeptidase
   H2O + ala-L-Thr-L <=> L-Alanine + L-Threonine  (cytosol)
   Genes: THEWI_RS11170 or THEWI_RS06115 or THEWI_RS04560

126. aminopeptidase, EC 3.4.13.18
   H2O + Ala-Gln <=> L-Alanine + L-Glutamine  (cytosol)
   Genes: THEWI_RS11170 or THEWI_RS06115 or THEWI_RS04560

127. aminopeptidase, EC 3.4.13.18
   H2O + ala-L-asp-L <=> L-Alanine + L-Aspartate  (cytosol)
   Genes: THEWI_RS11170 or THEWI_RS06115 or THEWI_RS04560

128. aminopeptidase, EC 3.4.13.18
   H2O + Ala-His <=> L-Alanine + L-Histidine  (cytosol)
   Genes: THEWI_RS11170 or THEWI_RS06115 or THEWI_RS04560

129. methionyl aminopeptidase
   H2O + H+ + met-L-ala-L <=> L-Alanine + L-Methionine  (cytosol)
   Genes: THEWI_RS11170 or THEWI_RS06115 or THEWI_RS04560

130. aminopeptidase, EC 3.4.13.18
   H2O + Gly-Met <=> Glycine + L-Methionine  (cytosol)
   Genes: THEWI_RS11170 or THEWI_RS06115 or THEWI_RS04560

131. Gly-Leu aminopeptidase, EC 3.4.11.2
   H2O + Gly-Leu <=> Glycine + L-Leucine  (cytosol)
   Genes: THEWI_RS11170 or THEWI_RS06115 or THEWI_RS04560

132. methionyl aminopeptidase
   H2O + gly-asn-L <=> Glycine + L-Asparagine  (cytosol)
   Genes: THEWI_RS11170 or THEWI_RS06115 or THEWI_RS04560

133. 4-methyl-pentanoyl-ACP:malonyl-[acyl-carrier-protein] C-acyltransferase (decarboxylating), EC 2.3.1.0
   Malonyl-acyl-carrierprotein- + 4-methyl-pentanoyl-ACP => CO2 + ACP + 6-methyl-3-oxo-heptanoyl-ACP  (cytosol)
   Genes: THEWI_RS03120 and THEWI_RS07115 and THEWI_RS07090

134. 6-methyl-3-oxo-heptanoyl-ACP:NADP+ oxidoreductase, EC 1.1.1.0
   NADPH + H+ + 6-methyl-3-oxo-heptanoyl-ACP <=> NADP + 6-methyl-3-hydroxy-heptanoyl-ACP  (cytosol)
   Genes: THEWI_RS07100 and THEWI_RS00360 and THEWI_RS00425 and THEWI_RS01020

135. NAD kinase (dTTP), EC 2.7.1.23
   NAD + TTP <=> NADP + H+ + dTDP  (cytosol)
   Genes: THEWI_RS06215

136. palmitoyl-lipoteichoic acid synthesis (n=24), linked, N-acetylglucosamine substituted, EC 2.7.8.-
   24 UDP-N-acetylglucosamine + Palmitoyllipoteichoic acid (n=24), linked, unsubstituted <=> 24 UDP + Palmitoyllipoteichoic acid (n=24), linked, N-acetyl-D-glucosamine  (cytosol)
   Genes: THEWI_RS00835 and THEWI_RS06255

137. methionyl aminopeptidase
   H2O + gly-pro-L => Glycine + L-Proline  (cytosol)
   Genes: THEWI_RS11170 or THEWI_RS06115 or THEWI_RS04560

138. (S)-2-methylbutanoyl-CoA:oxygen 2,3-oxidoreductase, EC 1.3.99.2
   O2 + 2 2-Methylbutyryl-CoA => 2 H2O + 2 Tiglyl-CoA  (cytosol)
   Genes: THEWI_RS03030

139. FACOAL150(anteiso), EC 6.2.1.3
   ATP + CoA + fa4 => PPi + AMP + fa4coa  (cytosol)
   Genes: THEWI_RS09610

140. 6-methyl-heptanoyl-ACP:malonyl-[acyl-carrier-protein] C-acyltransferase (decarboxylating), EC 2.3.1.0
   Malonyl-acyl-carrierprotein- + 6-methyl-heptanoyl-ACP => CO2 + ACP + 8-methyl-3-oxo-nonanoyl-ACP  (cytosol)
   Genes: THEWI_RS03120 and THEWI_RS07115 and THEWI_RS07090

141. 8-methyl-3-oxo-nonanoyl-ACP:NADP+ oxidoreductase, EC 1.1.1.0
   NADPH + H+ + 8-methyl-3-oxo-nonanoyl-ACP <=> NADP + 8-methyl-3-hydroxy-nonanoyl-ACP  (cytosol)
   Genes: THEWI_RS07100 and THEWI_RS00360 and THEWI_RS01020 and THEWI_RS00425

142. pyruvate ferredoxin oxidoreductase, EC 1.2.7.1
   CO2 + Acetyl-CoA + H+ + Reducedferredoxin <=> CoA + Pyruvate + Oxidizedferredoxin  (cytosol)
   Genes: THEWI_RS11735 and THEWI_RS02440

143. 2-Acetolactate pyruvate-lyase (carboxylating), EC 2.2.1.6
   TPP + ALCTT <=> Pyruvate + 2-Hydroxyethyl-ThPP  (cytosol)
   Genes: THEWI_RS00100 and THEWI_RS00065
   KEGG R03050

144. (S)-2-Aceto-2-hydroxybutanoate pyruvate-lyase (carboxylating), EC 2.2.1.6
   2-Oxobutyrate + 2-Hydroxyethyl-ThPP <=> TPP + 2-Aceto-2-hydroxybutanoate  (cytosol)
   Genes: THEWI_RS00100 and THEWI_RS00065
   KEGG R04673

145. anteisopentadecanoyl-lipoteichoic acid synthesis (n=24), linked, N-acetylglucosamine substituted, EC 2.7.8.-
   24 UDP-N-acetylglucosamine + Anteisopentadecanoyllipoteichoic acid (n=24), linked, unsubstituted <=> 24 UDP + Anteisopentadecanoyllipoteichoic acid (n=24), linked, N-acetyl-D-glucosamine  (cytosol)
   Genes: THEWI_RS06255 and THEWI_RS00835

146. NCAIR synthetase and NCAIR mutase
   ATP + H2CO3 + AIR => ADP + Phosphate + H+ + 5'-Phosphoribosyl-4-carboxy-5-aminoimidazole  (cytosol)
   Genes: THEWI_RS03290

147. 4-amino-5-hydroxymethyl-2-methylpyrimidine synthetase
   H2O + AIR <=> 0.5 O2 + Phosphate + H+ + Glycolaldehyde + Toxopyrimidine  (cytosol)
   Genes: THEWI_RS10210

148. Acetyl-CoA:carbon-dioxide ligase (ADP-forming), EC 6.4.1.2
   Acetyl-CoA + Carboxybiotin-carboxyl-carrier protein => Malonyl-CoA + Holo-[carboxylase]  (cytosol)
   Genes: THEWI_RS11625
   KEGG R04386

149. guanylate kinase (GMP:dATP)
   H+ + dATP + GMP <=> GDP + dADP  (cytosol)
   Genes: THEWI_RS07285

150. RNA transcription
   => RNA transcription  (cytosol)
   Genes: THEWI_RS06725 and THEWI_RS08410 and THEWI_RS13210 and THEWI_RS11315 and THEWI_RS07030 and THEWI_RS13205 and THEWI_RS11310 and THEWI_RS11135 and THEWI_RS13580 and THEWI_RS07085

151. aminopeptidase, EC 3.4.13.18
   H2O + Ala-Leu => L-Alanine + L-Leucine  (cytosol)
   Genes: THEWI_RS11170 or THEWI_RS06115 or THEWI_RS04560

152. FACOAL170(anteiso), EC 6.2.1.3
   ATP + CoA + fa12 => PPi + AMP + fa12coa  (cytosol)
   Genes: THEWI_RS09610

153. Protein biosynthesis
   => Protein biosynthesis  (cytosol)
   Genes: THEWI_RS01755 and THEWI_RS11225 and THEWI_RS13470 and THEWI_RS11265 and THEWI_RS07260 and THEWI_RS11275 and THEWI_RS11100 and THEWI_RS11390 and THEWI_RS07640 and THEWI_RS05870 and THEWI_RS13165 and THEWI_RS08225 and THEWI_RS11240 and THEWI_RS11280 and THEWI_RS00640 and THEWI_RS04370 and THEWI_RS11295 and THEWI_RS11270 and THEWI_RS13450 and THEWI_RS11250 and THEWI_RS05115 and THEWI_RS05950 and THEWI_RS11260 and THEWI_RS11220 and THEWI_RS11675 and THEWI_RS11300 and THEWI_RS07130 and THEWI_RS11230 and THEWI_RS11325 and THEWI_RS05045 and THEWI_RS11205 and THEWI_RS08220 and THEWI_RS08205 and THEWI_RS05200 and THEWI_RS11320 and THEWI_RS11255 and THEWI_RS04960 and THEWI_RS08200 and THEWI_RS11150 and THEWI_RS11145 and THEWI_RS11105 and THEWI_RS07025 and THEWI_RS07045 and THEWI_RS11200 and THEWI_RS08250 and THEWI_RS03415 and THEWI_RS13480 and THEWI_RS11215 and THEWI_RS11560 and THEWI_RS11195 and THEWI_RS03410 and THEWI_RS11155 and THEWI_RS07005 and THEWI_RS06685 and THEWI_RS03405 and THEWI_RS11130 and THEWI_RS11140 and THEWI_RS12720 and THEWI_RS11380 and THEWI_RS11210 and THEWI_RS11235 and THEWI_RS00135 and THEWI_RS11190 and THEWI_RS00780 and THEWI_RS06790 and THEWI_RS11185 and THEWI_RS11245 and THEWI_RS09765 and THEWI_RS05865 and THEWI_RS04970 and THEWI_RS13585 and THEWI_RS07205 and THEWI_RS11330

154. 12-methyl-tridecanoyl-ACP:malonyl-[acyl-carrier-protein] C-acyltransferase (decarboxylating), EC 2.3.1.0
   Malonyl-acyl-carrierprotein- + 12-methyl-tridecanoyl-ACP => CO2 + ACP + 14-methyl-3-oxo-pentadecanoyl-ACP  (cytosol)
   Genes: THEWI_RS03120 and THEWI_RS07115 and THEWI_RS07090

155. 14-methyl-3-oxo-pentadecanoyl-ACP:NADP+ oxidoreductase, EC 1.1.1.0
   NADPH + H+ + 14-methyl-3-oxo-pentadecanoyl-ACP <=> NADP + 14-methyl-3-hydroxy-pentadecanoyl-ACP  (cytosol)
   Genes: THEWI_RS07100 and THEWI_RS00360 and THEWI_RS00425 and THEWI_RS01020

156. 2-Acetolactate methylmutase, EC 5.4.99.3
   ALCTT <=> 2-Oxo-3-hydroxyisovalerate  (cytosol)
   Genes: THEWI_RS00070
   KEGG R03052

157. 3-Oxooctodecanoyl-ACP:malonyl-[acyl-carrier-protein] C-acyltransferase (decarboxylating), EC 2.3.1.0
   hexadecanoyl-acp + Malonyl-acyl-carrierprotein- => CO2 + ACP + 3-Oxooctodecanoyl-ACP  (cytosol)
   Genes: THEWI_RS07090 and THEWI_RS03120 and THEWI_RS07115

158. 3-Hydroxyoctodecanoyl-ACP:NADP+ oxidoreductase, EC 1.1.1.0
   NADPH + H+ + 3-Oxooctodecanoyl-ACP <=> NADP + 3-Hydroxyoctodecanoyl-ACP  (cytosol)
   Genes: THEWI_RS07100 and THEWI_RS00360 and THEWI_RS00425 and THEWI_RS01020

159. isopentadecanoyl-lipoteichoic acid synthesis (n=24), linked, N-acetylglucosamine substituted, EC 2.7.8.-
   24 UDP-N-acetylglucosamine + Isopentadecanoyllipoteichoic acid (n=24), linked, unsubstituted <=> 24 UDP + Isopentadecanoyllipoteichoic acid (n=24), linked, N-acetyl-D-glucosamine  (cytosol)
   Genes: THEWI_RS00835 and THEWI_RS06255

160. rxn04132
   H2O + 5-Hydroxyisourate => CO2 + H+ + (R)-Allantoin  (cytosol)
   KEGG R06063

161. D-mannose-6-phosphate aldose-ketose-isomerase, EC 5.3.1.8
   D-mannose-6-phosphate <=> D-fructose-6-phosphate  (cytosol)
   Genes: THEWI_RS08380 or THEWI_RS10555
   KEGG R00772

162. ATP:D-fructose 6-phosphotransferase, EC 2.7.1.1, 2.7.1.4
   ATP + D-Fructose <=> ADP + H+ + D-fructose-6-phosphate  (cytosol)
   Genes: THEWI_RS09235 and THEWI_RS10410
   KEGG R00760

163. D-glucose-6-phosphate aldose-ketose-isomerase, EC 5.3.1.9
   D-glucose-6-phosphate <=> D-fructose-6-phosphate  (cytosol)
   Genes: THEWI_RS10565 and THEWI_RS08810
   KEGG R00771

164. FACOAL140(ISO), EC 6.2.1.3
   ATP + CoA + fa1 => PPi + AMP + fa1coa  (cytosol)
   Genes: THEWI_RS09610

165. beta-glucosidase (methyl-alpha-D-glucoside), EC 3.2.1.21
   H2O + alpha-Methyl-D-glucoside <=> D-Glucose + Methanol  (cytosol)
   Genes: THEWI_RS02020 and THEWI_RS01155 and THEWI_RS01935

166. D-glucose aldose-ketose-isomerase, EC 5.3.1.5
   D-Glucose <=> D-Fructose  (cytosol)
   Genes: THEWI_RS01120 and THEWI_RS01125
   KEGG R00307

167. beta-glucosidase, EC 3.2.1.21
   H2O + beta-Methylglucoside <=> D-Glucose + Methanol  (cytosol)
   Genes: THEWI_RS02020 and THEWI_RS01155 and THEWI_RS01935

168. glycerol-3-phosphate: acyl-coa acyltransferase (16:0), EC 2.3.1.15
   H+ + Glycerol-3-phosphate + Palmitoyl-CoA => CoA + 1-hexadecanoyl-sn-glycerol 3-phosphate  (cytosol)
   Genes: THEWI_RS07840 and THEWI_RS07120

169. palmitoyl-1-acylglycerol-3-phosphate O-acyltransferase, EC 2.3.1.51
   Palmitoyl-CoA + 1-hexadecanoyl-sn-glycerol 3-phosphate => CoA + 1,2-dihexadecanoyl-sn-glycerol 3-phosphate  (cytosol)
   Genes: THEWI_RS06495 and THEWI_RS07810 and THEWI_RS10810

170. FACOAL170(ISO), EC 6.2.1.3
   ATP + CoA + fa11 => PPi + AMP + fa11coa  (cytosol)
   Genes: THEWI_RS09610

171. FACOAL150(ISO), EC 6.2.1.3
   ATP + CoA + fa3 => PPi + AMP + fa3coa  (cytosol)
   Genes: THEWI_RS09610

172. Dihydrolipoamide:NAD+ oxidoreductase, EC 1.8.1.4
   NAD + Dihydrolipoamide <=> NADH + H+ + Lipoamide  (cytosol)
   Genes: THEWI_RS00515 and THEWI_RS01490
   KEGG R01698

173. isohexadecanoyl-lipoteichoic acid synthesis (n=24), linked, N-acetylglucosamine substituted, EC 2.7.8.-
   24 UDP-N-acetylglucosamine + Isohexadecanoyllipoteichoic acid (n=24), linked, unsubstituted <=> 24 UDP + Isohexadecanoyllipoteichoic acid (n=24), linked, N-acetyl-D-glucosamine  (cytosol)
   Genes: THEWI_RS06255 and THEWI_RS00835

174. 6-phospho-beta-D-glucosyl-(1->4)-D-glucose 6-phosphoglucohydrolase, EC 3.2.1.86
   H2O + cellobiose 6-phoshate => D-Glucose + D-glucose-6-phosphate  (cytosol)
   Genes: THEWI_RS01820
   KEGG R00839

175. 1,4-alpha-glucan-branching enzyme
   Phosphate + Glycogen <=> Glucose-1-phosphate + glycogen(n-1)  (cytosol)
   Genes: THEWI_RS08805

176. rxn04133
   H2O + 5-Hydroxyisourate => CO2 + H+ + Allantoin  (cytosol)
   KEGG R06064

177. 8-methyl-nonanoyl-ACP:malonyl-[acyl-carrier-protein] C-acyltransferase (decarboxylating), EC 2.3.1.0
   Malonyl-acyl-carrierprotein- + 8-methyl-nonanoyl-ACP => CO2 + ACP + 10-methyl-3-oxo-undecanoyl-ACP  (cytosol)
   Genes: THEWI_RS03120 and THEWI_RS07115 and THEWI_RS07090

178. 10-methyl-3-oxo-undecanoyl-ACP:NADP+ oxidoreductase, EC 1.1.1.0
   NADPH + H+ + 10-methyl-3-oxo-undecanoyl-ACP <=> NADP + 10-methyl-3-hydroxy-undecanoyl-ACP  (cytosol)
   Genes: THEWI_RS07100 and THEWI_RS00360 and THEWI_RS00425 and THEWI_RS01020

179. hydrogen peroxide reductase (thioredoxin), EC 1.11.1.-
   H2O2 + trdrd => 2 H2O + trdox  (cytosol)
   Genes: THEWI_RS05615 and THEWI_RS08275 and THEWI_RS05890 and THEWI_RS11515

180. myristoyl-lipoteichoic acid synthesis (n=24), linked, N-acetylglucosamine substituted, EC 2.7.8.-
   24 UDP-N-acetylglucosamine + Myristoyllipoteichoic acid (n=24), linked, unsubstituted <=> 24 UDP + Myristoyllipoteichoic acid (n=24), linked, N-acetyl-D-glucosamine  (cytosol)
   Genes: THEWI_RS00835 and THEWI_RS06255

181. 2-Methylpropanoyl-CoA:oxygen 2,3-oxidoreductase, EC 1.3.99.2
   O2 + 2 Isobutyryl-CoA => 2 H2O + 2 Methacrylyl-CoA  (cytosol)
   Genes: THEWI_RS03030

182. isotetradecanoyl-lipoteichoic acid synthesis (n=24), linked, N-acetylglucosamine substituted, EC 2.7.8.-
   24 UDP-N-acetylglucosamine + Isotetradecanoyllipoteichoic acid (n=24), linked, unsubstituted <=> 24 UDP + Isotetradecanoyllipoteichoic acid (n=24), linked, N-acetyl-D-glucosamine  (cytosol)
   Genes: THEWI_RS00835 and THEWI_RS06255

183. 10-methyl-undecanoyl-ACP:malonyl-[acyl-carrier-protein] C-acyltransferase (decarboxylating), EC 2.3.1.0
   Malonyl-acyl-carrierprotein- + 10-methyl-undecanoyl-ACP => CO2 + ACP + 12-methyl-3-oxo-tridecanoyl-ACP  (cytosol)
   Genes: THEWI_RS03120 and THEWI_RS07115 and THEWI_RS07090

184. 12-methyl-3-oxo-tridecanoyl-ACP:NADP+ oxidoreductase, EC 1.1.1.0
   NADPH + H+ + 12-methyl-3-oxo-tridecanoyl-ACP <=> NADP + 12-methyl-3-hydroxy-tridecanoyl-ACP  (cytosol)
   Genes: THEWI_RS07100 and THEWI_RS00360 and THEWI_RS01020 and THEWI_RS00425

185. stearoyl-cardiolipin synthase
   2 Phosphatidylglycerol dioctadecanoyl => Glycerol + Stearoylcardiolipin (B. subtilis)  (cytosol)

186. Adenosine 3',5'-bisphosphate 3'-phosphohydrolase, EC 3.1.3.7
   H2O + Adenosine 3-5-bisphosphate => Phosphate + AMP  (cytosol)
   KEGG R00188

187. TECA4S
   H2O + 30 UDP-glucose + 30 UDP-N-acetyl-D-galactosamine => 30 UDP + 30 H+ + 30 UMP + tcam  (cytosol)

188. rxn12008, EC 2.5.1.-
   Isopentenyldiphosphate + all-trans-Heptaprenyl diphosphate => PPi + H+ + Farnesylfarnesylgeraniol  (cytosol)
   KEGG R05611

189. 2-octaprenylphenol hydroxylase
   O2 + 2 2-Octaprenylphenol => 2 2-Octaprenyl-6-hydroxyphenol  (cytosol)

190. menaquinone biosynthesis protein-related, EC 2.5.1.64, 4.1.1.71, 4.1.3.-
   2-Oxoglutarate + H+ + Isochorismate => CO2 + Pyruvate + SHCHC  (cytosol)

191. isoheptadecanoyl-UDP-glucosyltransferase (monoglucosyl)
   UDP-glucose + 1,2-Diisoheptadecanoyl-sn-glycerol => UDP + Monoglucosyl-1,2 diisoheptadecanoylglycerol  (cytosol)

192. isoheptadecanoyl-UDP-glucosyltransferase (diglucosyl)
   UDP-glucose + Monoglucosyl-1,2 diisoheptadecanoylglycerol => UDP + Diglucosyl-1,2 diisoheptadecanoylglycerol  (cytosol)

193. isoheptadecanoyl-lipoteichoic acid synthesis (n=24), linked, unsubstituted, EC 2.7.8.12
   24 CDPglycerol + Diglucosyl-1,2 diisoheptadecanoylglycerol => 24 CMP + 24 H+ + Isoheptadecanoyllipoteichoic acid (n=24), linked, unsubstituted  (cytosol)

194. isoheptadecanoyl-lipoteichoic acid synthesis (n=24), linked, N-acetylglucosamine substituted, EC 2.7.8.-
   24 UDP-N-acetylglucosamine + Isoheptadecanoyllipoteichoic acid (n=24), linked, unsubstituted <=> 24 UDP + Isoheptadecanoyllipoteichoic acid (n=24), linked, N-acetyl-D-glucosamine  (cytosol)
   Genes: THEWI_RS06255 and THEWI_RS00835

195. isoheptadecanoyl-lipoteichoic acid synthesis (n=24), linked, glucose substituted, EC 2.4.1.52
   24 UDP-glucose + Isoheptadecanoyllipoteichoic acid (n=24), linked, unsubstituted => 24 UDP + Isoheptadecanoyllipoteichoic acid (n=24), linked, glucose substituted  (cytosol)

196. isoheptadecanoyl-lipoteichoic acid synthesis (n=24), unlinked, D-alanine substituted
   24 ATP + 24 D-Alanine + Isoheptadecanoyllipoteichoic acid (n=24), linked, unsubstituted => 24 PPi + 24 AMP + 48 H+ + Isoheptadecanoyllipoteichoic acid (n=24), linked, D-alanine substituted  (cytosol)

197. stearoyl-UDP-glucosyltransferase (monoglucosyl)
   UDP-glucose + 1,2-Diacyl-sn-glycerol dioctadecanoyl => UDP + Monoglucosyl-1,2 distearoylglycerol  (cytosol)

198. stearoyl-UDP-glucosyltransferase (diglucosyl)
   UDP-glucose + Monoglucosyl-1,2 distearoylglycerol => UDP + Diglucosyl-1,2 distearoylglycerol  (cytosol)

199. stearoyl-lipoteichoic acid synthesis (n=24), linked, unsubstituted, EC 2.7.8.12
   24 CDPglycerol + Diglucosyl-1,2 distearoylglycerol => 24 CMP + 24 H+ + Stearoyllipoteichoic acid (n=24), linked, unsubstituted  (cytosol)

200. stearoyl-lipoteichoic acid synthesis (n=24), linked, N-acetylglucosamine substituted, EC 2.7.8.-
   24 UDP-N-acetylglucosamine + Stearoyllipoteichoic acid (n=24), linked, unsubstituted <=> 24 UDP + Stearoyllipoteichoic acid (n=24), linked, N-acetyl-D-glucosamine  (cytosol)
   Genes: THEWI_RS00835 and THEWI_RS06255

201. stearoyl-lipoteichoic acid synthesis (n=24), unlinked, D-alanine substituted
   24 ATP + 24 D-Alanine + Stearoyllipoteichoic acid (n=24), linked, unsubstituted => 24 PPi + 24 AMP + 48 H+ + Stearoyllipoteichoic acid (n=24), linked, D-alanine substituted  (cytosol)

202. stearoyl-lipoteichoic acid synthesis (n=24), linked, glucose substituted, EC 2.4.1.52
   24 UDP-glucose + Stearoyllipoteichoic acid (n=24), linked, unsubstituted => 24 UDP + Stearoyllipoteichoic acid (n=24), linked, glucose substituted  (cytosol)

203. CDP-glycerol:poly(glycerophosphate) glycerophosphotransferase, EC 2.7.8.12
   45 CDPglycerol + N-Acetyl-beta-D-mannosaminyl-1,4-N-acetyl-D- glucosaminyldiphosphoundecaprenol => 45 CMP + 45 H+ + Prenol-45n teichoic acid  (cytosol)

204. Poly(glycerol-phosphate) alpha-glucosyltransferase, EC 2.4.1.52
   45 UDP-glucose + Prenol-45n teichoic acid => 45 UDP + Prenol-45n teichoic acid-glucose substituted  (cytosol)

205. D-alanine-poly(phosphoribitol) ligase, EC 6.1.1.13
   45 ATP + 45 D-Alanine + Prenol-45n teichoic acid => 45 PPi + 45 AMP + 90 H+ + Prenol-45n teichoic acid-alanine substituted  (cytosol)

206. anteisoheptadecanoyl-UDP-glucosyltransferase (monoglucosyl)
   UDP-glucose + 1,2-Dianteisoheptadecanoyl-sn-glycerol => UDP + Monoglucosyl-1,2 dianteisoheptadecanoylglycerol  (cytosol)

207. anteisoheptadecanoyl-UDP-glucosyltransferase (diglucosyl)
   UDP-glucose + Monoglucosyl-1,2 dianteisoheptadecanoylglycerol => UDP + Diglucosyl-1,2 dianteisoheptadecanoylglycerol  (cytosol)

208. anteisoheptadecanoyl-lipoteichoic acid synthesis (n=24), linked, unsubstituted, EC 2.7.8.12
   24 CDPglycerol + Diglucosyl-1,2 dianteisoheptadecanoylglycerol => 24 CMP + 24 H+ + Anteisoheptadecanoyllipoteichoic acid (n=24), linked, unsubstituted  (cytosol)

209. anteisoheptadecanoyl-lipoteichoic acid synthesis (n=24), linked, N-acetylglucosamine substituted, EC 2.7.8.-
   24 UDP-N-acetylglucosamine + Anteisoheptadecanoyllipoteichoic acid (n=24), linked, unsubstituted <=> 24 UDP + Anteisoheptadecanoyllipoteichoic acid (n=24), linked, N-acetyl-D-glucosamine  (cytosol)
   Genes: THEWI_RS06255 and THEWI_RS00835

210. anteisoheptadecanoyl-lipoteichoic acid synthesis (n=24), linked, glucose substituted, EC 2.4.1.52
   24 UDP-glucose + Anteisoheptadecanoyllipoteichoic acid (n=24), linked, unsubstituted => 24 UDP + Anteisoheptadecanoyllipoteichoic acid (n=24), linked, glucose substituted  (cytosol)

211. anteisoheptadecanoyl-lipoteichoic acid synthesis (n=24), unlinked, D-alanine substituted
   24 ATP + 24 D-Alanine + Anteisoheptadecanoyllipoteichoic acid (n=24), linked, unsubstituted => 24 PPi + 24 AMP + 48 H+ + Anteisoheptadecanoyllipoteichoic acid (n=24), linked, D-alanine substituted  (cytosol)

212. 2-octaprenyl-6-methoxyphenol hydroxylase
   O2 + 2-Octaprenyl-6-methoxyphenol => H2O + 2-Octaprenyl-6-methoxy-1,4-benzoquinone  (cytosol)

213. 4-hydroxy-benzyl-alcohol dehydrogenase
   NAD + 4-Hydroxy-benzylalcohol => NADH + H+ + p-Hydroxybenzaldehyde  (cytosol)

214. S-Adenosyl-L-methionine hydrolase, EC 3.3.1.2
   H+ + 5-Methylthioadenosine + L-Homoserine => H2O + S-Adenosyl-L-methionine  (cytosol)
   KEGG R00175